Histidine metabolism in Halanaerobium sp. (strain sapolanicus)
Subsystem of Path2Models BMID000000141794, a genome-scale metabolic model of Halanaerobium sp. (strain sapolanicus). It holds 10 reactions and 20 genes.
The model assigns no subsystems; reactions are grouped by the KEGG pathway of their KEGG reaction, so a group may be only a fragment of its pathway. Arrows are two-way because the pipeline did not curate directions.

reaction | equation | compartment | EC | gene rule | PMID
1-(5-phospho-D-ribosyl)-ATP:diphosphate phospho-alpha-D-ribosyl-transferase | ATP + 5-phosphoribosyl diphosphate <=> diphosphate(3-) + 1-(5-phospho-D-ribosyl)-ATP | intracellular | 2.4.2.17 | Halsa_2270 or Halsa_2271 or MetaCyc_GHYV_2336_MONOMER | -
Phosphoribosyl-ATP pyrophosphohydrolase | H(+) + diphosphate(3-) + 1-(5-phosphoribosyl)-5'-AMP <=> 1-(5-phospho-D-ribosyl)-ATP + H2O | intracellular | 3.6.1.31 | Halsa_2263 or MetaCyc_GHYV_2329_MONOMER | -
5-Amino-2-oxopentanoate:2-oxoglutarate aminotransferase | 3-(imidazol-4-yl)-2-oxopropyl phosphate(2-) + L-glutamate <=> L-histidinol phosphate(1-) + 2-oxoglutarate | intracellular | 2.6.1.9 | Halsa_0369 or Halsa_2268 or MetaCyc_GHYV_378_MONOMER or MetaCyc_GHYV_2334_MONOMER | -
L-Histidinol-phosphate phosphohydrolase | L-histidinol(1+) + phosphate <=> L-histidinol phosphate(1-) + H2O | intracellular | 3.1.3.15 | Halsa_2272 or MetaCyc_GHYV_2338_MONOMER | -
D-erythro-1-(Imidazol-4-yl)glycerol 3-phosphate hydro-lyase | 3-(imidazol-4-yl)-2-oxopropyl phosphate(2-) + H2O <=> D-erythro-1-(imidazol-4-yl)glycerol 3-phosphate(2-) | intracellular | 4.2.1.19 | Halsa_2267 or MetaCyc_GHYV_2333_MONOMER | -
R04558 | H(+) + D-erythro-1-(imidazol-4-yl)glycerol 3-phosphate(2-) + 5-amino-1-(5-phospho-D-ribosyl)imidazole-4-carboxamide(2-) + L-glutamate <=> 5-[(5-phospho-1-deoxy-D-ribulos-1-ylimino)methylamino]-1-(5-phospho-D-ribosyl)imidazole-4-carboxamide + L-glutamine zwitterion | intracellular | 2.4.2.-, 4.1.3.- | Halsa_2264 or Halsa_2266 or MetaCyc_GHYV_2330_MONOMER | -
N-(5'-Phospho-D-ribosylformimino)-5-amino-1- (5''-phospho-D-ribosyl)-4-imidazolecarboxamide ketol-isomerase | 1-(5-phospho-D-ribosyl)-5-[(5-phospho-D-ribosylamino)methylideneamino]imidazole-4-carboxamide(4-) <=> 5-[(5-phospho-1-deoxy-D-ribulos-1-ylimino)methylamino]-1-(5-phospho-D-ribosyl)imidazole-4-carboxamide | intracellular | 5.3.1.16 | Halsa_2265 or MetaCyc_GHYV_2331_MONOMER | -
1-(5-phospho-D-ribosyl)-AMP 1,6-hydrolase | 1-(5-phospho-D-ribosyl)-5-[(5-phospho-D-ribosylamino)methylideneamino]imidazole-4-carboxamide(4-) <=> 1-(5-phosphoribosyl)-5'-AMP + H2O | intracellular | 3.5.4.19 | Halsa_2263 or MetaCyc_GHYV_2329_MONOMER | -
L-histidinal:NAD+ oxidoreductase | H2O + L-histidinal + NAD(+) <=> 2 H(+) + NADH(2-) + L-histidine zwitterion | intracellular | 1.1.1.23 | Halsa_2269 or MetaCyc_GHYV_2335_MONOMER | -
L-Histidinol:NAD+ oxidoreductase | H(+) + NADH(2-) + L-histidinal <=> L-histidinol(1+) + NAD(+) | intracellular | 1.1.1.23 | Halsa_2269 or MetaCyc_GHYV_2335_MONOMER | -